Cardiolipin Biosynthesis CL(22:5(7Z,10Z,13Z,16Z,19Z)/20:4(5Z,8Z,11Z,14Z)/18:1(9Z)/16:0) (SMP0251063)

Organism: Homo sapiens
Category: Metabolite Pathway / Metabolic

Description:
Cardiolipin (CL) is an important component of the inner mitochondrial membrane where it constitutes about 20% of the total lipid composition. It is essential for the optimal function of numerous enzymes that are involved in mitochondrial energy metabolism (Wikipedia). Cardiolipin biosynthesis occurs mainly in the mitochondria, but there also exists an alternative synthesis route for CDP-diacylglycerol that takes place in the endoplasmic reticulum. This second route may supplement this pathway. All membrane-localized enzymes are coloured dark green in the image. First, dihydroxyacetone phosphate (or glycerone phosphate) from glycolysis is used by the cytosolic enzyme glycerol-3-phosphate dehydrogenase [NAD(+)] to synthesize sn-glycerol 3-phosphate. Second, the mitochondrial outer membrane enzyme glycerol-3-phosphate acyltransferase esterifies an acyl-group to the sn-1 position of sn-glycerol 3-phosphate to form 1-acyl-sn-glycerol 3-phosphate (lysophosphatidic acid or LPA). Third, the enzyme 1-acyl-sn-glycerol-3-phosphate acyltransferase converts LPA into phosphatidic acid (PA or 1,2-diacyl-sn-glycerol 3-phosphate) by esterifying an acyl-group to the sn-2 position of the glycerol backbone. PA is then transferred to the inner mitochondrial membrane to continue cardiolipin synthesis. Fourth, magnesium-dependent phosphatidate cytidylyltransferase catalyzes the conversion of PA into CDP-diacylglycerol. Fifth, CDP-diacylglycerol--glycerol-3-phosphate 3-phosphatidyltransferase synthesizes phosphatidylglycerophosphate (PGP). Sixth, phosphatidylglycerophosphatase and protein-tyrosine phosphatase dephosphorylates PGP to form phosphatidylglycerol (PG). Last, cardiolipin synthase catalyzes the synthesis of cardiolipin by transferring a phosphatidyl group from a second CDP-diacylglycerol to PG. It requires a divalent metal cation cofactor.

Reactions among these elements:
1. Dihydroxyacetone phosphate + NADH => Glycerol 3-phosphate + NAD; enzyme: Glycerol-3-phosphate dehydrogenase [NAD(+)], cytoplasmic (GPD1)
2. Clupanodonoyl-CoA + Glycerol 3-phosphate => Coenzyme A + LysoPA(22:5(7Z,10Z,13Z,16Z,19Z)/0:0); enzyme: Glycerol-3-phosphate acyltransferase (GPAM)
3. LysoPA(22:5(7Z,10Z,13Z,16Z,19Z)/0:0) + Arachidonyl-CoA => PA(22:5(7Z,10Z,13Z,16Z,19Z)/20:4(5Z,8Z,11Z,14Z)) + Coenzyme A; enzyme: 1-Acyl-sn-glycerol-3-phosphate acyltransferase epsilon (AGPAT5)
4. Cytidine triphosphate + PA(22:5(7Z,10Z,13Z,16Z,19Z)/20:4(5Z,8Z,11Z,14Z)) => Pyrophosphate + CDP-DG(22:5(7Z,10Z,13Z,16Z,19Z)/20:4(5Z,8Z,11Z,14Z)); enzyme: Phosphatidate cytidylyltransferase 2 (CDS2)
5. CDP-DG(22:5(7Z,10Z,13Z,16Z,19Z)/20:4(5Z,8Z,11Z,14Z)) + Glycerol 3-phosphate => PGP(22:5(7Z,10Z,13Z,16Z,19Z)/20:4(5Z,8Z,11Z,14Z)) + Cytidine monophosphate; enzyme: CDP-diacylglycerol--glycerol-3-phosphate 3-phosphatidyltransferase, mitochondrial (PGS1)

Proteins:
Glycerol-3-phosphate dehydrogenase [NAD(+)], cytoplasmic (GPD1, P21695); 1-Acyl-sn-glycerol-3-phosphate acyltransferase epsilon (AGPAT5, Q9NUQ2); Phosphatidate cytidylyltransferase 2 (CDS2, O95674); CDP-diacylglycerol--glycerol-3-phosphate 3-phosphatidyltransferase, mitochondrial (PGS1, Q32NB8); Phosphatidylglycerophosphatase and protein-tyrosine phosphatase 1 (PTPMT1, Q8WUK0); Cardiolipin synthase (CRLS1, Q9UJA2); Glycerol-3-phosphate acyltransferase

Genes in the diagram:
GPAM

Metabolites:
Arachidonyl-CoA; CDP-DG(18:1(9Z)/16:0); CDP-DG(22:5(7Z,10Z,13Z,16Z,19Z)/20:4(5Z,8Z,11Z,14Z)); Clupanodonoyl-CoA; Coenzyme A; Cytidine monophosphate; Cytidine triphosphate; Dihydroxyacetone phosphate; Glycerol 3-phosphate; Hydrogen Ion; LysoPA(22:5(7Z,10Z,13Z,16Z,19Z)/0:0); NAD; NADH; PA(22:5(7Z,10Z,13Z,16Z,19Z)/20:4(5Z,8Z,11Z,14Z)); PG(16:0/16:0); PGP(22:5(7Z,10Z,13Z,16Z,19Z)/20:4(5Z,8Z,11Z,14Z)); Phosphate; Pyrophosphate; Water

References:
PMID 16678169, PMID 21173190, PMID 22409430, PMID 18238778, PMID 16460752, PMID 24549054, PMID 7772607, PMID 14702039, PMID 17974005